OptFlux repository model iAF692: Vitamins & Cofactor Biosynthesis
Organism: an organism that the file does not name
36 reactions.
The model file names no subsystems; reactions are grouped by the subsystem or pathway that their identifiers have in BiGG, VMH, KEGG or MetaCyc, so a group may be only a fragment of its pathway.

- Adenosyl cobinamide + H2O → adenosyl-cobyric acid + 1-Aminopropan-2-ol in the cytosol. Adenosyl cobinamide amidohydrolase (EC 3.5.1.90), no gene assigned.
- 1-Aminopropan-2-ol + ATP → ADP + D-1-Aminopropan-2-ol O-phosphate + H+ in the cytosol. aminopropanol phosphorylase, no gene assigned.
- ATP + Cob I alamin-HBI + H+ → Adenosylcobalamin-HBI + Inorganic triphosphate in the cytosol. cob I alamin-HBI adenosyltransferase, no gene assigned.
- H2O + triaminopyrimidine triphosphate → 2 5-Diamino-6-hydroxy-4- 5 -phosphoribosylamino -pyrimidine + H+ + Diphosphate in the cytosol. triaminopyrimidine triphosphate phosphorilase, no gene assigned.
- 2 5-Diamino-6-hydroxy-4- 5 -phosphoribosylamino -pyrimidine + H+ + NADH → 2 5-diamino-6-ribitylamino-4 3H -pyrimidinone 5 -phosphate + NAD+ in the cytosol. 2 5-diamino-6-ribosylamino-4 3H -pyrimidinone 5 -phosphate reductase, no gene assigned.
- Cob I alamin → Cobinamide + unknown degradation product of cbl1 for adocbl-HBI synthesis in the cytosol. cob I alamin degradation, no gene assigned.
- 3- 4-Hydroxyphenyl pyruvate + 4- 1-D-Ribitylamino -5-aminouracil + H2O + 2 NADP+ → 7 8-didemethyl-8-hydroxy-5-deazariboflavin + 2 H+ + 2 NADPH + Ammonium + Oxalate in the cytosol. 7 8-didemethyl-8-hydroxy-5-deazariboflavin synthetase, no gene assigned.
- 7 8-didemethyl-8-hydroxy-5-deazariboflavin + lactyl- 2 -diphospho- 5 -guanosine → coenzyme ferredoxin 420-0 + GMP + H+ in the cytosol. LPPG:Fo 2-phospho-L-lactate transferase (EC 2.7.8.28), no gene assigned.
- coenzyme ferredoxin 420-0 + L-Glutamate + GTP → coenzyme ferredoxin 420-1 + GDP + H+ + Phosphate in the cytosol. gamma-F420-0:gamma-L-glutamate ligase (EC 6.3.2.31), no gene assigned.
- coenzyme ferredoxin 420-1 + L-Glutamate + GTP → coenzyme ferredoxin 420-2 oxidized + GDP + H+ + Phosphate in the cytosol. gamma-F420-1:gamma-L-glutamate ligase (EC 6.3.2.34), no gene assigned.
- coenzyme ferredoxin 420-2 oxidized + L-Glutamate + GTP → coenzyme ferredoxin 420-3 + GDP + H+ + Phosphate in the cytosol. gamma-F420-2:gamma-L-glutamate ligase, no gene assigned.
- coenzyme ferredoxin 420-3 + L-Glutamate + GTP → coenzyme ferredoxin 420-4 + GDP + H+ + Phosphate in the cytosol. gamma-F420-3:gamma-L-glutamate ligase, no gene assigned.
- coenzyme ferredoxin 420-4 + L-Glutamate + GTP → coenzyme ferredoxin 420-5 + GDP + H+ + Phosphate in the cytosol. gamma-F420-4:gamma-L-glutamate ligase, no gene assigned.
- coenzyme ferredoxin 420-5 + L-Glutamate + GTP → coenzyme ferredoxin 420-6 + GDP + H+ + Phosphate in the cytosol. gamma-F420-5:gamma-L-glutamate ligase, no gene assigned.
- coenzyme ferredoxin 420-6 + L-Glutamate + GTP → coenzyme ferredoxin 420-7 + GDP + H+ + Phosphate in the cytosol. gamma-F420-6:gamma-L-glutamate ligase, no gene assigned.
- ATP + coenzyme ferredoxin 420-2 oxidized → coenzyme F390 adenosine + Diphosphate in the cytosol. coenzyme F390 synthetase ATP (EC 2.7.7.), no gene assigned.
- coenzyme F390 adenosine + H2O → AMP + coenzyme ferredoxin 420-2 oxidized + H+ in the cytosol. coenzyme F390 hydrolase ATP, no gene assigned.
- coenzyme ferredoxin 420-2 oxidized + GTP → coenzyme F390 guanosine + Diphosphate in the cytosol. coenzyme F390 synthetase GTP (EC 2.7.7.), no gene assigned.
- coenzyme F390 guanosine + H2O → coenzyme ferredoxin 420-2 oxidized + GMP + H+ in the cytosol. coenzyme F390 hydrolase GTP, no gene assigned.
- coenzyme ferredoxin 420-2 oxidized + H+ + Isopentenyl diphosphate + NADH → Dimethylallyl diphosphate + coenzyme ferredoxin 420-2 reduced + NAD+ in the cytosol. isopentenyl diphosphate isomerase type3, no gene assigned.
- coenzyme ferredoxin 420-2 oxidized + H+ + Isopentenyl diphosphate + NADPH → Dimethylallyl diphosphate + coenzyme ferredoxin 420-2 reduced + NADP+ in the cytosol. isopentenyl diphosphate isomerase type3, no gene assigned.
- Riboflavin → 5-hydroxybenzimidazole + unknown riboflavin degradation product in the cytosol. 5-hydroxybenzimidazole synthase, no gene assigned.
- 5-hydroxybenzimidazole + Nicotinate D-ribonucleotide → N1- 5-Phospho-alpha-D-ribosyl -5-hydroxybenzimidazole + H+ + Nicotinate in the cytosol. Nicotinate-nucleotide 5-hydroxybenzimidazole phosphoribosyltransferase, no gene assigned.
- N1- 5-Phospho-alpha-D-ribosyl -5-hydroxybenzimidazole + H2O → Phosphate + N1- alpha-D-ribosyl -5-hydroxybenzimidazole in the cytosol. alpha-ribazole 5-phosphate phosphatase, no gene assigned.
- Adenosine-GDP-cobinamide + N1- alpha-D-ribosyl -5-hydroxybenzimidazole → Adenosylcobalamin-HBI + GMP + H+ in the cytosol. Adenosylcobalamin 5 -phosphate synthase, no gene assigned.
- GTP + L-Lactate → 2-phospho-L-lactate + GDP + H+ in the cytosol. 2-phospho-L-lactate synthase, no gene assigned.
- 2-phospho-L-lactate + GTP + H+ → lactyl- 2 -diphospho- 5 -guanosine + Diphosphate in the cytosol. LPPG synthetase (EC 2.7.7.68), no gene assigned.
- 2 ATP + dihydrosirohydrochlorin + 2 L-Glutamine + 2 H2O + nickel → 2 ADP + coenzyme F390 precursor 1 + 2 L-Glutamate + 5 H+ + 2 Phosphate in the cytosol. coenzyme F430 precursor synthase 1 aminase, no gene assigned.
- coenzyme F390 precursor 1 + 2 H+ + NADH → coenzyme F430 precursor 2 + NAD+ in the cytosol. coenzyme F430 precursor synthase 2 reduction, no gene assigned.
- coenzyme F430 precursor 2 + H+ + NADH → coenzyme f430 precursor 3 + NAD+ in the cytosol. coenzyme F430 precursor synthase 3 reduction, no gene assigned.
- coenzyme f430 precursor 3 → 15 17-seco-F430-17-acid in the cytosol. coenzyme F430 precursor synthase 4 cyclization, no gene assigned.
- H+ + 15 17-seco-F430-17-acid → coenzyme F430 + H2O in the cytosol. coenzyme F430 precursor synthase 5 cyclization, no gene assigned.
- NADP+ + L-sulfolactate → 3-Sulfopyruvate + H+ + NADPH in the cytosol. L-sulfolactate dehydrogenase NADP+ (EC 1.1.1.272), no gene assigned.
- 3-Sulfopyruvate + H+ + NADH → NAD+ + L-sulfolactate in the cytosol. L-sulfolactate dehydrogenase NAD+ irreversible other direction (EC 1.1.1.310), no gene assigned. Closed in the default model.
- L-Malate + NADP+ → H+ + NADPH + Oxaloacetate in the cytosol. malate dehydrogenase NADP+ (EC 1.1.1.299, 1.1.1.82), no gene assigned.
- H+ + NADH + Oxaloacetate → L-Malate + NAD+ in the cytosol. malate dehydrogenase other direction (EC 1.1.1.299, 1.1.1.37), no gene assigned. Closed in the default model.